A KEGG organism pathway
Organism: Streptomyces laurentii (Prokaryotes > Bacteria > Actinomycetota > Streptomyces) (part 9 of 9)
Derived from the reference map by orthology, which does not show that the pathway is active here.

Further reactions:
- (R)-S-Lactoylglutathione <=> (R)-Lactate. (R)-S-Lactoylglutathione + H2O <=> Glutathione + (R)-Lactate (R01736, EC 3.1.2.6). Catalysed by hydroxyacylglutathione hydrolase: SLA_0122, SLA_1006, SLA_4463, SLA_6100.
- O-Acetyl-L-homoserine <=> L-Homocysteine. O-Acetyl-L-homoserine + Thiosulfate + Thioredoxin + H+ <=> L-Homocysteine + Sulfite + Thioredoxin disulfide + Acetate (R02026). Catalysed by cystathionine gamma-synthase: SLA_4805.
- Imidazole-4-acetaldehyde <=> Imidazole-4-acetate. Imidazole-4-acetaldehyde + NAD+ + H2O <=> Imidazole-4-acetate + NADH + H+ (R04065, EC 1.2.1.3). Catalysed by aldehyde dehydrogenase (NAD+): SLA_1248, SLA_1943, SLA_3342, SLA_4772, SLA_7471.
- N-Methylhistamine <=> Methylimidazole acetaldehyde. N-Methylhistamine + H2O + Oxygen <=> Methylimidazole acetaldehyde + Ammonia + Hydrogen peroxide (R04674, EC 1.4.3.4). Catalysed by monoamine oxidase: SLA_4885.
- Mannitol <=> D-Mannitol 1-phosphate. D-Mannitol 1-phosphate + H2O <=> Mannitol + Orthophosphate (R02167, EC 3.1.3.22). Catalysed by mannitol-1-/sugar-/sorbitol-6-phosphatase: SLA_1964.
- Nicotinamide-beta-riboside <=> Nicotinamide. Nicotinamide-beta-riboside + Orthophosphate <=> Nicotinamide + alpha-D-Ribose 1-phosphate (R02294, EC 2.4.2.1). Catalysed by purine-nucleoside phosphorylase: SLA_4776.
- Nicotinamide-beta-riboside <=> Nicotinamide D-ribonucleotide. Nicotinamide D-ribonucleotide + H2O <=> Nicotinamide-beta-riboside + Orthophosphate (R02323, EC 3.1.3.5). Catalysed by 5'-nucleotidase: SLA_4004; 5'-nucleotidase: SLA_2577.
- Nicotinamide D-ribonucleotide <=> NAD+. NAD+ + H2O <=> AMP + Nicotinamide D-ribonucleotide (R00103, EC 3.6.1.22). Catalysed by NAD+ diphosphatase: SLA_5020.
- Nicotinamide D-ribonucleotide <=> NAD+. ATP + Nicotinamide D-ribonucleotide <=> Diphosphate + NAD+ (R00137, EC 2.7.7.1, 2.7.7.18). Catalysed by nicotinate-nucleotide adenylyltransferase: SLA_2250; HTH-type transcriptional regulator, transcriptional repressor of NAD biosynthesis genes: SLA_1301.
- Nicotinamide D-ribonucleotide <=> Nicotinate D-ribonucleotide. Nicotinamide D-ribonucleotide + H2O <=> Nicotinate D-ribonucleotide + Ammonia (R02322, EC 3.5.1.42). Catalysed by nicotinamide-nucleotide amidase: SLA_5626.
- Nicotinamide-beta-riboside <=> Nicotinamide D-ribonucleotide. ATP + Nicotinamide-beta-riboside <=> ADP + Nicotinamide D-ribonucleotide (R02324, EC 2.7.1.22). Catalysed by HTH-type transcriptional regulator, transcriptional repressor of NAD biosynthesis genes: SLA_1301.
- Deoxycytidine <=> Deoxyuridine. Deoxycytidine + H2O <=> Deoxyuridine + Ammonia (R02485, EC 3.5.4.5). Catalysed by cytidine deaminase: SLA_1834, SLA_4747.
- Deoxyuridine <=> dUMP. ATP + Deoxyuridine <=> ADP + dUMP (R02099, EC 2.7.1.21). Catalysed by thymidine kinase: SLA_5711.
- Deoxyuridine <=> dUMP. dUMP + H2O <=> Deoxyuridine + Orthophosphate (R02102, EC 3.1.3.5). Catalysed by 5'-nucleotidase: SLA_4004; 5'-nucleotidase: SLA_2577.
- Deoxyuridine <=> Uracil. Deoxyuridine + Orthophosphate <=> Uracil + 2-Deoxy-D-ribose 1-phosphate (R02484, EC 2.4.2.4, 2.4.2.1). Catalysed by thymidine phosphorylase: SLA_4748; purine-nucleoside phosphorylase: SLA_4776.
- beta-D-Fructose 6-phosphate <=> alpha-D-Glucose 6-phosphate. alpha-D-Glucose 6-phosphate <=> beta-D-Fructose 6-phosphate (R02740, EC 5.3.1.9). Catalysed by glucose-6-phosphate isomerase: SLA_1463.
- 2-Deoxy-D-ribose 5-phosphate <=> D-Glyceraldehyde 3-phosphate. 2-Deoxy-D-ribose 5-phosphate <=> D-Glyceraldehyde 3-phosphate + Acetaldehyde (R01066, EC 4.1.2.4). Catalysed by deoxyribose-phosphate aldolase: SLA_4773.
- 2-Deoxy-D-ribose 5-phosphate <=> Deoxyribose. 2-Deoxy-D-ribose 5-phosphate + ADP <=> Deoxyribose + ATP (R02750, EC 2.7.1.15). Catalysed by ribokinase: SLA_1616, SLA_6228.
- 3-Oxoacyl-[acyl-carrier protein] <=> (3R)-3-Hydroxyacyl-[acyl-carrier protein]. (3R)-3-Hydroxyacyl-[acyl-carrier protein] + NADP+ <=> 3-Oxoacyl-[acyl-carrier protein] + NADPH + H+ (R02767, EC 1.1.1.100). Catalysed by 3-oxoacyl-[acyl-carrier protein] reductase: SLA_0802, SLA_1365, SLA_1386, SLA_2999, SLA_3857, SLA_7249.
- UDP-N-acetylmuramoyl-L-alanine <=> UDP-N-acetylmuramoyl-L-alanyl-D-glutamate. ATP + UDP-N-acetylmuramoyl-L-alanine + D-Glutamate <=> ADP + Orthophosphate + UDP-N-acetylmuramoyl-L-alanyl-D-glutamate (R02783, EC 6.3.2.9). Catalysed by UDP-N-acetylmuramoylalanine--D-glutamate ligase: SLA_1676.
- UDP-N-acetylmuramoyl-L-alanyl-gamma-D-glutamyl-L-lysine <=> UDPMurNAc(oyl-L-Ala-D-gamma-Glu-L-Lys-D-Ala-D-Ala). ATP + UDP-N-acetylmuramoyl-L-alanyl-gamma-D-glutamyl-L-lysine + D-Alanyl-D-alanine <=> ADP + Orthophosphate + UDPMurNAc(oyl-L-Ala-D-gamma-Glu-L-Lys-D-Ala-D-Ala) (R04573, EC 6.3.2.10). Catalysed by UDP-N-acetylmuramoyl-tripeptide--D-alanyl-D-alanine ligase: SLA_1678.
- UDPMurNAc(oyl-L-Ala-D-gamma-Glu-L-Lys-D-Ala-D-Ala) <=> MurAc(oyl-L-Ala-D-gamma-Glu-L-Lys-D-Ala-D-Ala)-diphospho-undecaprenol. UDPMurNAc(oyl-L-Ala-D-gamma-Glu-L-Lys-D-Ala-D-Ala) + di-trans,poly-cis-Undecaprenyl phosphate <=> UMP + MurAc(oyl-L-Ala-D-gamma-Glu-L-Lys-D-Ala-D-Ala)-diphospho-undecaprenol (R05629, EC 2.7.8.13). Catalysed by phospho-N-acetylmuramoyl-pentapeptide-transferase: SLA_1677.
- MurAc(oyl-L-Ala-D-gamma-Glu-L-Lys-D-Ala-D-Ala)-diphospho-undecaprenol <=> Undecaprenyl-diphospho-N-acetylmuramoyl-(N-acetylglucosamine)-L-alanyl-gamma-D-glutamyl-L-lysyl-D-alanyl-D-alanine. MurAc(oyl-L-Ala-D-gamma-Glu-L-Lys-D-Ala-D-Ala)-diphospho-undecaprenol + UDP-N-acetyl-alpha-D-glucosamine <=> Undecaprenyl-diphospho-N-acetylmuramoyl-(N-acetylglucosamine)-L-alanyl-gamma-D-glutamyl-L-lysyl-D-alanyl-D-alanine + UDP (R05662, EC 2.4.1.227). Catalysed by UDP-N-acetylglucosamine--N-acetylmuramyl-(pentapeptide) pyrophosphoryl-undecaprenol N-acetylglucosamine transferase: SLA_1674.
- Undecaprenyl-diphospho-N-acetylmuramoyl-(N-acetylglucosamine)-L-alanyl-gamma-D-glutamyl-L-lysyl-D-alanyl-D-alanine <=> Undecaprenyl-diphospho-N-acetylmuramoyl-(N-acetylglucosamine)-L-alanyl-D-isoglutaminyl-L-lysyl-D-alanyl-D-alanine. ATP + Undecaprenyl-diphospho-N-acetylmuramoyl-(N-acetylglucosamine)-L-alanyl-gamma-D-glutamyl-L-lysyl-D-alanyl-D-alanine + Ammonia <=> ADP + Orthophosphate + Undecaprenyl-diphospho-N-acetylmuramoyl-(N-acetylglucosamine)-L-alanyl-D-isoglutaminyl-L-lysyl-D-alanyl-D-alanine (R05030, EC 6.3.5.13). Catalysed by lipid II isoglutaminyl synthase (glutamine-hydrolysing): SLA_0726; lipid II isoglutaminyl synthase (glutamine-hydrolysing): SLA_0725.
- XTP <=> Xanthosine 5'-phosphate. XTP + H2O <=> Xanthosine 5'-phosphate + Diphosphate (R02720, EC 3.6.1.66). Catalysed by XTP/dITP diphosphohydrolase: SLA_2634.
- 5-Hydroxyindoleacetaldehyde <=> Serotonin. Serotonin + H2O + Oxygen <=> 5-Hydroxyindoleacetaldehyde + Ammonia + Hydrogen peroxide (R02908, EC 1.4.3.4). Catalysed by monoamine oxidase: SLA_4885.
- Pantetheine <=> Pantetheine 4'-phosphate. ATP + Pantetheine <=> ADP + Pantetheine 4'-phosphate (R02971, EC 2.7.1.33). Catalysed by type I pantothenate kinase: SLA_4594; type III pantothenate kinase: SLA_3297.
- UDP-N-acetylmuramoyl-L-alanine <=> UDP-N-acetylmuramate. ATP + UDP-N-acetylmuramate + L-Alanine <=> ADP + Orthophosphate + UDP-N-acetylmuramoyl-L-alanine (R03193, EC 6.3.2.8). Catalysed by UDP-N-acetylmuramate--alanine ligase: SLA_5932.
- O-Acetyl-L-homoserine <=> L-Cystathionine. O-Acetyl-L-homoserine + L-Cysteine <=> L-Cystathionine + Acetate (R03217, EC 2.5.1.48). Catalysed by cystathionine gamma-synthase: SLA_4805.
- 4-Trimethylammoniobutanal <=> 4-Trimethylammoniobutanoate. 4-Trimethylammoniobutanal + NAD+ + H2O <=> 4-Trimethylammoniobutanoate + NADH + H+ (R03283, EC 1.2.1.3). Catalysed by aldehyde dehydrogenase (NAD+): SLA_1248, SLA_1943, SLA_3342, SLA_4772, SLA_7471.
- 2-Carboxy-2,5-dihydro-5-oxofuran-2-acetate <=> 2-Oxo-2,3-dihydrofuran-5-acetate. 2-Carboxy-2,5-dihydro-5-oxofuran-2-acetate <=> 2-Oxo-2,3-dihydrofuran-5-acetate + CO2 (R03470, EC 4.1.1.44). Catalysed by 3-oxoadipate enol-lactonase / 4-carboxymuconolactone decarboxylase: SLA_6203.
- 2',3'-Cyclic AMP <=> 3'-AMP. 2',3'-Cyclic AMP + H2O <=> 3'-AMP (R03537, EC 3.1.4.16). Catalysed by 2',3'-cyclic-nucleotide 2'-phosphodiesterase / 3'-nucleotidase: SLA_1537.
- 3'-AMP <=> Adenosine. 3'-AMP + H2O <=> Adenosine + Orthophosphate (R01562, EC 3.1.3.6). Catalysed by 2',3'-cyclic-nucleotide 2'-phosphodiesterase / 3'-nucleotidase: SLA_1537.
- 2',3'-Cyclic UMP <=> 3'-UMP. 2',3'-Cyclic UMP + H2O <=> 3'-UMP (R03538, EC 3.1.4.16). Catalysed by 2',3'-cyclic-nucleotide 2'-phosphodiesterase / 3'-nucleotidase: SLA_1537.
- 3'-UMP <=> Uridine. 3'-UMP + H2O <=> Uridine + Orthophosphate (R01877, EC 3.1.3.6). Catalysed by 2',3'-cyclic-nucleotide 2'-phosphodiesterase / 3'-nucleotidase: SLA_1537.
- Cyanate <=> Carbamate. Cyanate + H+ + HCO3- <=> CO2 + Carbamate (R03546, EC 4.2.1.104). Catalysed by cyanate lyase: SLA_1573.
- Carbamate <=> Carbamoyl phosphate. ATP + Carbamate <=> ADP + Carbamoyl phosphate (R01395, EC 6.3.5.5). Catalysed by carbamoyl-phosphate synthase large subunit: SLA_0980; carbamoyl-phosphate synthase small subunit: SLA_0981.
- D-Allose 6-phosphate <=> D-Allulose 6-phosphate (R09030, EC 5.3.1.6). Catalysed by ribose 5-phosphate isomerase B: SLA_2308.
- L-Selenocysteine <=> L-Alanine + Hydrogen selenide. L-Selenocysteine + Reduced acceptor <=> Hydrogen selenide + L-Alanine + Acceptor (R03599, EC 4.4.1.16). Catalysed by cysteine desulfurase / selenocysteine lyase: SLA_1442.
- 5,6-Dihydroxyindole <=> Indole-5,6-quinone. 2 5,6-Dihydroxyindole + Oxygen <=> 2 Indole-5,6-quinone + 2 H2O (R04884, EC 1.14.18.1). Catalysed by tyrosinase: SLA_4839.
- Aminoacetone <=> Methylglyoxal. Aminoacetone + H2O + Oxygen <=> Methylglyoxal + Ammonia + Hydrogen peroxide (R02529, EC 1.4.3.4). Catalysed by monoamine oxidase: SLA_4885.
- Phylloquinone <=> Phylloquinol. Phylloquinone + NADH + H+ <=> Phylloquinol + NAD+ (R03816, EC 1.6.5.2). Catalysed by NAD(P)H dehydrogenase (quinone): SLA_3892, SLA_5479; NAD(P)H dehydrogenase (quinone): SLA_4467, SLA_5966, SLA_6773.
- Glutaminyl-tRNA <=> L-Glutamyl-tRNA(Gln). Glutaminyl-tRNA + L-Glutamate + Orthophosphate + ADP <=> L-Glutamyl-tRNA(Gln) + L-Glutamine + ATP + H2O (R03905, EC 6.3.5.7). Catalysed by aspartyl-tRNA(Asn)/glutamyl-tRNA(Gln) amidotransferase subunit A: SLA_5388; aspartyl-tRNA(Asn)/glutamyl-tRNA(Gln) amidotransferase subunit B: SLA_5390; aspartyl-tRNA(Asn)/glutamyl-tRNA(Gln) amidotransferase subunit C: SLA_5387.
- 2',3'-Cyclic CMP <=> 3'-CMP. 2',3'-Cyclic CMP + H2O <=> 3'-CMP (R03929, EC 3.1.4.16). Catalysed by 2',3'-cyclic-nucleotide 2'-phosphodiesterase / 3'-nucleotidase: SLA_1537.
- 3'-CMP <=> Cytidine. 3'-CMP + H2O <=> Cytidine + Orthophosphate (R02370, EC 3.1.3.6). Catalysed by 2',3'-cyclic-nucleotide 2'-phosphodiesterase / 3'-nucleotidase: SLA_1537.
- 3-Hydroxyisovaleryl-CoA <=> 3-Methylcrotonyl-CoA. 3-Hydroxyisovaleryl-CoA <=> 3-Methylcrotonyl-CoA + H2O (R04137, EC 4.2.1.17). Catalysed by enoyl-CoA hydratase: SLA_5349; 3-hydroxyacyl-CoA dehydrogenase / enoyl-CoA hydratase / 3-hydroxybutyryl-CoA epimerase: SLA_6363.
- Globoside <=> alpha-D-Galactosyl-(1->4)-beta-D-galactosyl-(1->4)-beta-D-glucosyl-(1<->1)-ceramide. alpha-D-Galactosyl-(1->4)-beta-D-galactosyl-(1->4)-beta-D-glucosyl-(1<->1)-ceramide + N-Acetyl-D-galactosamine <=> Globoside + H2O (R04184, EC 3.2.1.52). Catalysed by hexosaminidase: SLA_2685, SLA_4722.
- alpha-D-Galactosyl-(1->4)-beta-D-galactosyl-(1->4)-beta-D-glucosyl-(1<->1)-ceramide <=> Lactosylceramide. alpha-D-Galactosyl-(1->4)-beta-D-galactosyl-(1->4)-beta-D-glucosyl-(1<->1)-ceramide + H2O <=> D-Galactose + Lactosylceramide (R03618, EC 3.2.1.22). Catalysed by alpha-galactosidase: SLA_6672, SLA_7028.
- (2S,3S)-3-Hydroxy-2-methylbutanoyl-CoA <=> 2-Methylacetoacetyl-CoA. (2S,3S)-3-Hydroxy-2-methylbutanoyl-CoA + NAD+ <=> 2-Methylacetoacetyl-CoA + NADH + H+ (R04203, EC 1.1.1.35). Catalysed by 3-hydroxyacyl-CoA dehydrogenase / enoyl-CoA hydratase / 3-hydroxybutyryl-CoA epimerase: SLA_6363.
- (2S,3S)-3-Hydroxy-2-methylbutanoyl-CoA <=> 2-Methylbut-2-enoyl-CoA. (2S,3S)-3-Hydroxy-2-methylbutanoyl-CoA <=> 2-Methylbut-2-enoyl-CoA + H2O (R04204, EC 4.2.1.17). Catalysed by enoyl-CoA hydratase: SLA_5349; 3-hydroxyacyl-CoA dehydrogenase / enoyl-CoA hydratase / 3-hydroxybutyryl-CoA epimerase: SLA_6363.
- 2-Methylbut-2-enoyl-CoA <=> (S)-2-Methylbutanoyl-CoA. (S)-2-Methylbutanoyl-CoA + Acceptor <=> 2-Methylbut-2-enoyl-CoA + Reduced acceptor (R03172, EC 1.3.8.5, 1.3.8.7). Catalysed by acyl-CoA dehydrogenase: SLA_1231; short-chain 2-methylacyl-CoA dehydrogenase: SLA_2529.
- 2-Hydroxy-2-hydropyrone-4,6-dicarboxylate <=> 2-Pyrone-4,6-dicarboxylate. 2-Hydroxy-2-hydropyrone-4,6-dicarboxylate + NAD+ <=> 2-Pyrone-4,6-dicarboxylate + NADH + H+ (R04278, EC 1.1.1.312). Catalysed by 2-hydroxy-4-carboxymuconate semialdehyde hemiacetal dehydrogenase: SLA_7099.
- 2-Pyrone-4,6-dicarboxylate <=> (1E)-4-Oxobut-1-ene-1,2,4-tricarboxylate. 2-Pyrone-4,6-dicarboxylate + H2O <=> (1E)-4-Oxobut-1-ene-1,2,4-tricarboxylate (R04277, EC 3.1.1.57). Catalysed by 2-pyrone-4,6-dicarboxylate lactonase: SLA_7097.
- 2-Hydroxy-2-hydropyrone-4,6-dicarboxylate <=> 2-Pyrone-4,6-dicarboxylate. 2-Hydroxy-2-hydropyrone-4,6-dicarboxylate + NADP+ <=> 2-Pyrone-4,6-dicarboxylate + NADPH + H+ (R04279, EC 1.1.1.312). Catalysed by 2-hydroxy-4-carboxymuconate semialdehyde hemiacetal dehydrogenase: SLA_7099.
- 4-Carboxy-4-hydroxy-2-oxoadipate <=> (1E)-4-Oxobut-1-ene-1,2,4-tricarboxylate. 4-Carboxy-4-hydroxy-2-oxoadipate <=> (1E)-4-Oxobut-1-ene-1,2,4-tricarboxylate + H2O (R04478, EC 4.2.1.83). Catalysed by 4-oxalmesaconate hydratase: SLA_7095.
- N-Acetyl-D-galactosaminyl-(N-acetylneuraminyl)-D-galactosyl-D-glucosylceramide <=> GM3. N-Acetyl-D-galactosaminyl-(N-acetylneuraminyl)-D-galactosyl-D-glucosylceramide + H2O <=> GM3 + N-Acetyl-D-galactosamine (R04586, EC 3.2.1.52). Catalysed by hexosaminidase: SLA_2685, SLA_4722.
- Cortolone <=> Tetrahydrocortisone. Cortolone + NAD+ <=> Tetrahydrocortisone + NADH + H+ (R04831, EC 1.1.1.53). Catalysed by 3alpha(or 20beta)-hydroxysteroid dehydrogenase: SLA_3144.
- Cortol <=> Urocortisol. Cortol + NAD+ <=> Urocortisol + NADH + H+ (R04834, EC 1.1.1.53). Catalysed by 3alpha(or 20beta)-hydroxysteroid dehydrogenase: SLA_3144.
- Pregnanediol <=> Pregnanolone. Pregnanediol + NAD+ <=> Pregnanolone + NADH + H+ (R04847, EC 1.1.1.53). Catalysed by 3alpha(or 20beta)-hydroxysteroid dehydrogenase: SLA_3144.
- Phenylpropanoate <=> cis-3-(Carboxy-ethyl)-3,5-cyclo-hexadiene-1,2-diol. Phenylpropanoate + Oxygen + NADH + H+ <=> cis-3-(Carboxy-ethyl)-3,5-cyclo-hexadiene-1,2-diol + NAD+ (R06782, EC 1.14.12.19). Catalysed by 3-phenylpropionate/trans-cinnamate dioxygenase ferredoxin reductase component: SLA_1700, SLA_2082, SLA_3111; 3-phenylpropionate/trans-cinnamate dioxygenase ferredoxin component: SLA_1444.
- 5-Hydroxyindoleacetaldehyde <=> 5-Hydroxyindoleacetate. 5-Hydroxyindoleacetaldehyde + NAD+ + H2O <=> 5-Hydroxyindoleacetate + H+ + NADH (R04903, EC 1.2.1.3). Catalysed by aldehyde dehydrogenase (NAD+): SLA_1248, SLA_1943, SLA_3342, SLA_4772, SLA_7471.
- 5-Hydroxykynurenamine <=> 4,6-Dihydroxyquinoline. 5-Hydroxykynurenamine + H2O + Oxygen <=> 4,6-Dihydroxyquinoline + Ammonia + Hydrogen peroxide + H2O (R04908, EC 1.4.3.4). Catalysed by monoamine oxidase: SLA_4885.
- 5-Hydroxykynurenamine <=> 5-Hydroxykynurenine. 5-Hydroxykynurenamine + CO2 <=> 5-Hydroxykynurenine (R04909, EC 4.1.1.28). Catalysed by aromatic-L-amino-acid/L-tryptophan decarboxylase: SLA_6971.
- L-Selenocysteine <=> L-Selenocystathionine. O-Phosphorylhomoserine + L-Selenocysteine <=> L-Selenocystathionine + Orthophosphate (R04944, EC 2.5.1.48). Catalysed by cystathionine gamma-synthase: SLA_4805.
- L-Selenocystathionine <=> Selenohomocysteine. L-Selenocystathionine + H2O <=> Selenohomocysteine + Ammonia + Pyruvate (R04941, EC 4.4.1.13). Catalysed by cysteine-S-conjugate beta-lyase: SLA_3476.
- Selenohomocysteine <=> L-Selenomethionine. Selenohomocysteine + 5-Methyltetrahydropteroyltri-L-glutamate <=> L-Selenomethionine + Tetrahydropteroyltri-L-glutamate (R09365, EC 2.1.1.13). Catalysed by 5-methyltetrahydrofolate--homocysteine methyltransferase: SLA_1193, SLA_4170.
- L-Selenomethionine <=> Methaneselenol. L-Selenomethionine + H2O <=> Methaneselenol + Ammonia + 2-Oxobutanoate (R04770, EC 4.4.1.11). Catalysed by methionine-gamma-lyase: SLA_0768, SLA_4160.
- L-Selenomethionine <=> Selenomethionyl-tRNA(Met). ATP + L-Selenomethionine + tRNA(Met) <=> AMP + Diphosphate + Selenomethionyl-tRNA(Met) (R04773, EC 6.1.1.10). Catalysed by methionyl-tRNA synthetase: SLA_3584, SLA_4213.
- L-Selenocysteine <=> L-Selenocystathionine. O-Succinyl-L-homoserine + L-Selenocysteine <=> L-Selenocystathionine + Succinate (R04946, EC 2.5.1.48). Catalysed by cystathionine gamma-synthase: SLA_4805.
- GA2 <=> Lactosylceramide. GA2 + H2O <=> Lactosylceramide + N-Acetyl-D-galactosamine (R03492, EC 3.2.1.52). Catalysed by hexosaminidase: SLA_2685, SLA_4722.
- 2',3'-Cyclic GMP <=> Guanosine 3'-phosphate. 2',3'-Cyclic GMP + H2O <=> Guanosine 3'-phosphate (R05135, EC 3.1.4.16). Catalysed by 2',3'-cyclic-nucleotide 2'-phosphodiesterase / 3'-nucleotidase: SLA_1537.
- Guanosine 3'-phosphate <=> Guanosine. Guanosine 3'-phosphate + H2O <=> Guanosine + Orthophosphate (R02148, EC 3.1.3.6). Catalysed by 2',3'-cyclic-nucleotide 2'-phosphodiesterase / 3'-nucleotidase: SLA_1537.
- trans-3-Chloroacrylic acid <=> trans-3-Chloroallyl aldehyde. trans-3-Chloroallyl aldehyde + H2O <=> trans-3-Chloroacrylic acid + 2 H+ (R05237, EC 1.2.1.3). Catalysed by aldehyde dehydrogenase (NAD+): SLA_1248, SLA_1943, SLA_3342, SLA_4772, SLA_7471.
- trans-3-Chloroallyl aldehyde <=> trans-3-Chloro-2-propene-1-ol. trans-3-Chloro-2-propene-1-ol + NAD+ <=> trans-3-Chloroallyl aldehyde + NADH + H+ (R05233, EC 1.1.1.1). Catalysed by S-(hydroxymethyl)glutathione dehydrogenase / alcohol dehydrogenase: SLA_1247, SLA_1907.
- cis-3-Chloroacrylic acid <=> cis-3-Chloroallyl aldehyde. cis-3-Chloroallyl aldehyde + H2O <=> cis-3-Chloroacrylic acid + 2 H+ (R05238, EC 1.2.1.3). Catalysed by aldehyde dehydrogenase (NAD+): SLA_1248, SLA_1943, SLA_3342, SLA_4772, SLA_7471.
- cis-3-Chloroallyl aldehyde <=> cis-3-Chloro-2-propene-1-ol. cis-3-Chloro-2-propene-1-ol + NAD+ <=> cis-3-Chloroallyl aldehyde + NADH + H+ (R05234, EC 1.1.1.1). Catalysed by S-(hydroxymethyl)glutathione dehydrogenase / alcohol dehydrogenase: SLA_1247, SLA_1907.
- Chloroacetic acid <=> Chloroacetaldehyde. Chloroacetaldehyde + NAD+ + H2O <=> Chloroacetic acid + NADH + H+ (R05286, EC 1.2.1.3). Catalysed by aldehyde dehydrogenase (NAD+): SLA_1248, SLA_1943, SLA_3342, SLA_4772, SLA_7471.
- cis-2-Chloro-4-carboxymethylenebut-2-en-1,4-olide <=> 2-Chloromaleylacetate. cis-2-Chloro-4-carboxymethylenebut-2-en-1,4-olide + H2O <=> 2-Chloromaleylacetate (R05511, EC 3.1.1.45). Catalysed by carboxymethylenebutenolidase: SLA_2139.
- Cobalt-precorrin 3 <=> Cobalt-precorrin 4. Cobalt-precorrin 3 + S-Adenosyl-L-methionine <=> Cobalt-precorrin 4 + S-Adenosyl-L-homocysteine (R05809, EC 2.1.1.131). Catalysed by precorrin-2 C20-methyltransferase / precorrin-3B C17-methyltransferase: SLA_3554.
- L-Allothreonine <=> Glycine. L-Allothreonine <=> Glycine + Acetaldehyde (R06171, EC 4.1.2.48). Catalysed by threonine aldolase: SLA_0584.
- (R)-Lipoate <=> Lipoyl-AMP. ATP + (R)-Lipoate <=> Diphosphate + Lipoyl-AMP (R07770, EC 6.3.1.20). Catalysed by lipoate---protein ligase: SLA_6239.
- 4-Fluoromuconolactone <=> 2-Maleylacetate. 4-Fluoromuconolactone + H2O <=> 2-Maleylacetate + Hydrofluoric acid (R08121, EC 3.1.1.45). Catalysed by carboxymethylenebutenolidase: SLA_2139.
- 7,9,12-Decaketide intermediate 4 <=> 7,9,12-Decaketide intermediate 5. 7,9,12-Decaketide intermediate 4 + NADPH + H+ <=> 7,9,12-Decaketide intermediate 5 + NADP+ (R09264, EC 1.1.1.-). Catalysed by ketoreductase: SLA_3116.
- 1D-chiro-Inositol <=> 1-Keto-D-chiro-inositol. 1D-chiro-Inositol + NAD+ <=> 1-Keto-D-chiro-inositol + NADH + H+ (R09951, EC 1.1.1.369). Catalysed by myo-inositol 2-dehydrogenase / D-chiro-inositol 1-dehydrogenase: SLA_6197.
- Linamarin <=> Acetone cyanohydrin. Linamarin + H2O <=> Acetone cyanohydrin + beta-D-Glucose (R10040, EC 3.2.1.21). Catalysed by beta-glucosidase: SLA_0782, SLA_2028; beta-glucosidase: SLA_0113.
- Biotin sulfoxide <=> Biotin. Biotin sulfoxide + NADPH + H+ <=> Biotin + NADP+ + H2O (R10127, EC 1.-.-.-). Catalysed by biotin/methionine sulfoxide reductase: SLA_7360.
- Propan-2-ol <=> Acetone. Propan-2-ol + NAD+ <=> Acetone + NADH + H+ (R10703, EC 1.1.1.-). Catalysed by alcohol dehydrogenase: SLA_0470.
- (S)-2-Aminobutanoate <=> 2-Oxobutanoate. (S)-2-Aminobutanoate + 2-Oxoglutarate <=> 2-Oxobutanoate + L-Glutamate (R10991, EC 2.6.1.42). Catalysed by branched-chain amino acid aminotransferase: SLA_1045, SLA_5418.
- (S)-2-Aminobutanoate <=> gamma-L-Glutamyl-L-2-aminobutyrate. ATP + L-Glutamate + (S)-2-Aminobutanoate <=> ADP + Orthophosphate + gamma-L-Glutamyl-L-2-aminobutyrate (R10993, EC 6.3.2.2). Catalysed by glutamate---cysteine ligase: SLA_6652.
- (R)-Lipoate <=> Enzyme N6-(lipoyl)lysine. ATP + (R)-Lipoate + [Lipoyl-carrier protein]-L-lysine <=> Protein N6-(lipoyl)lysine + AMP + Diphosphate (R11143, EC 6.3.1.20). Catalysed by lipoate---protein ligase: SLA_6239.
- (R)-Lipoate <=> Lipoylprotein. ATP + (R)-Lipoate + Glycine cleavage system H <=> Lipoylprotein + AMP + Diphosphate (R12433, EC 6.3.1.20). Catalysed by lipoate---protein ligase: SLA_6239.
- Dihydrolipoate <=> Dihydrolipoyl-AMP. ATP + Dihydrolipoate <=> Dihydrolipoyl-AMP + Diphosphate (R12434). Catalysed by lipoate---protein ligase: SLA_6239.
- Bilirubin <=> Biliverdin. Bilirubin + Oxidised coenzyme F420-(gamma-Glu)n <=> Biliverdin + Reduced coenzyme F420-(gamma-Glu)n (R12481, EC 1.3.98.-). Catalysed by F420H(2)-dependent biliverdin reductase: SLA_3495.
- Daidzin <=> Daidzein. Daidzin + H2O <=> Daidzein + beta-D-Glucose (R13051, EC 3.2.1.21). Catalysed by beta-glucosidase: SLA_0782, SLA_2028; beta-glucosidase: SLA_0113.
- 2-Aminoethylphosphonate <=> Phosphonoacetaldehyde. 2-Aminoethylphosphonate + Oxygen + H2O <=> Phosphonoacetaldehyde + Ammonia + Hydrogen peroxide (R13389, EC 1.5.3.27). Catalysed by 2-(methylaminoethyl)phosphonate oxidase: SLA_2584.
- Acyl-[acyl-carrier protein] + Malonyl-[acyl-carrier protein] <=> 3-Oxoacyl-[acyl-carrier protein] + CO2 + Acyl-carrier protein (R02768, EC 2.3.1.179). Catalysed by 3-oxoacyl-[acyl-carrier-protein] synthase II: SLA_2023, SLA_5769, SLA_5778, SLA_7253.

Other genes on the map:
- SLA_2903: stearoyl-CoA desaturase [K00507; EC 1.14.19.1]
- SLA_5208: F-type H+-transporting ATPase subunit a [K02108]
- SLA_5210: ATP synthase B chain [K02109]
- SLA_5209: F-type H+-transporting ATPase subunit c [K02110]
- SLA_5212: F-type H+-transporting ATPase subunit alpha [K02111; EC 7.1.2.2, 7.2.2.1]
- SLA_5214: F0F1 ATP synthase subunit beta [K02112; EC 7.1.2.2, 7.2.2.1]
- SLA_5211: F-type H+-transporting ATPase subunit delta [K02113]
- SLA_5215: F-type H+-transporting ATPase subunit epsilon [K02114]
- SLA_5213: F-type H+-transporting ATPase subunit gamma [K02115]
- SLA_1744: cytochrome c oxidase, subunit I [K02274; EC 7.1.1.9]
- SLA_6551: cytochrome c oxidase, subunit I [K02274; EC 7.1.1.9]
- SLA_6576: cytochrome c oxidase, subunit I [K02274; EC 7.1.1.9]
- SLA_1745: cytochrome c oxidase subunit II [K02275; EC 7.1.1.9]
- SLA_1740: cytochrome c oxidase subunit III [K02276; EC 7.1.1.9]
- SLA_5073: glucosamine-6-phosphate deaminase [K02564; EC 3.5.99.6]
- SLA_1680: cell division protein ftsI [K03587; EC 3.4.16.4]
- SLA_2820: oxidoreductase [K03885; EC 1.6.5.9]
- SLA_3965: NADH dehydrogenase [K03885; EC 1.6.5.9]
- SLA_7347: NADH dehydrogenase [K03885; EC 1.6.5.9]
- SLA_1739: cytochrome C heme-binding subunit [K03889; EC 7.1.1.8]
- SLA_1738: ubiquinol-cytochrome C reductase iron-sulfur subunit [K03890; EC 7.1.1.8]
- SLA_1737: cytochrome B subunit [K03891; EC 7.1.1.8]
- SLA_6578: ubiquinol-cytochrome C reductase cytochrome subunit B [K03891; EC 7.1.1.8]
- SLA_5149: cell division protein ftsI [K05364]
- SLA_4892: multimodular transpeptidase-transglycosylase [K05366; EC 2.4.99.28, 3.4.16.4]
- SLA_2282: penicillin-binding protein [K05515; EC 3.4.16.4]
- SLA_0322: D-alanyl-D-alanine carboxypeptidase [K07258; EC 3.4.16.4]
- SLA_3127: D-alanyl-D-alanine carboxypeptidase [K07258; EC 3.4.16.4]
- SLA_4705: D-alanyl-D-alanine carboxypeptidase [K07258; EC 3.4.16.4]
- SLA_6760: penicillin binding protein pbpA [K07258; EC 3.4.16.4]
- SLA_3332: D-alanyl-D-alanine carboxypeptidase [K07259; EC 3.4.16.4, 3.4.21.-]
- SLA_2440: peptidase M15B and M15C [K07260; EC 3.4.17.14]
- SLA_5808: mannosyltransferase [K14340; EC 2.4.1.-]
- SLA_7038: NADPH-dependent stearoyl-CoA 9-desaturase [K22769; EC 1.14.19.-]
- SLA_7037: stearoyl-CoA 9-desaturase NADPH oxidoreductase [K22770]
- SLA_1743: integral membrane protein [K27109; EC 7.1.1.9]

This pathway is Metabolic pathways - Streptomyces laurentii.
KEGG pathway slau01100

Modules complete in this genome:
- Valine/isoleucine biosynthesis, pyruvate => valine / 2-oxobutanoate => isoleucine (M00019)
- Serine biosynthesis, glycerate-3P => serine (M00020)
- GABA (gamma-Aminobutyrate) shunt (M00027)
- C10-C20 isoprenoid biosynthesis, bacteria (M00364)
- C10-C20 isoprenoid biosynthesis, archaea (M00365)
- Histidine biosynthesis, PRPP => histidine (M00026)
- Ornithine biosynthesis, glutamate => ornithine (M00028)
- Methionine degradation (M00035)
- De novo purine biosynthesis, PRPP + glutamine => IMP (M00048)
- Adenine ribonucleotide biosynthesis, IMP => ADP,ATP (M00049)
- Guanine ribonucleotide biosynthesis, IMP => GDP,GTP (M00050)
- Pyrimidine ribonucleotide biosynthesis, UMP => UDP/UTP,CDP/CTP (M00052)
- Ectoine biosynthesis, aspartate => ectoine (M00033)
- Deoxyribonucleotide biosynthesis, ADP/GDP/CDP/UDP => dATP/dGTP/dCTP/dUTP (M00053)
- beta-Oxidation, acyl-CoA synthesis (M00086)
- GABA biosynthesis, eukaryotes, putrescine => GABA (M00135)
- NADH:quinone oxidoreductase, prokaryotes (M00144)
- Succinate dehydrogenase, prokaryotes (M00149)
- Citrate cycle, first carbon oxidation, oxaloacetate => 2-oxoglutarate (M00010)
- Citrate cycle, second carbon oxidation, 2-oxoglutarate => oxaloacetate (M00011)
- Glycolysis, core module involving three-carbon compounds (M00002)
- Gluconeogenesis, oxaloacetate => fructose-6P (M00003)
- Pentose phosphate pathway (Pentose phosphate cycle) (M00004)
- PRPP biosynthesis, ribose-5P => PRPP (M00005)
- Pentose phosphate pathway, oxidative phase, glucose-6P => ribulose-5P (M00006)
- Glycolysis (Embden-Meyerhof pathway), glucose => pyruvate (M00001)
- NAD biosynthesis, aspartate => quinolinate => NAD (M00115)
- Pentose phosphate pathway, non-oxidative phase, fructose-6P => ribose-5P (M00007)
- Citrate cycle (TCA cycle, Krebs cycle) (M00009)
- Proline biosynthesis, glutamate => proline (M00015)
- Lysine biosynthesis, succinyl-DAP pathway, aspartate => lysine (M00016)
- Threonine biosynthesis, aspartate => homoserine => threonine (M00018)
- Coenzyme A biosynthesis, pantothenate => CoA (M00120)
- Cobalamin biosynthesis, cobyrinate a,c-diamide => cobalamin (M00122)
- Biotin biosynthesis, pimeloyl-ACP/CoA => biotin (M00123)
- C5 isoprenoid biosynthesis, non-mevalonate pathway (M00096)
- Lycopene biosynthesis, geranylgeranyl-PP => lycopene (M00097)
- Assimilatory sulfate reduction, sulfate => H2S (M00176)
- Cytochrome bc1 complex respiratory unit (M00151)
- Cytochrome c oxidase, prokaryotes (M00155)
- Glycine cleavage system (M00621)
- Galactose degradation, Leloir pathway, galactose => alpha-D-glucose-1P (M00632)
- UDP-Gal biosynthesis, Gal => UDP-Gal (M00554)
- Isoleucine biosynthesis, threonine => 2-oxobutanoate => isoleucine (M00570)
- F-type ATPase, prokaryotes and chloroplasts (M00157)
- Phosphate acetyltransferase-acetate kinase pathway, acetyl-CoA => acetate (M00579)
- Leucine biosynthesis, 2-oxoisovalerate => 2-oxoisocaproate (M00432)
- CAM (Crassulacean acid metabolism), dark (M00168)
- Pyruvate oxidation, pyruvate => acetyl-CoA (M00307)
- beta-Oxidation (M00087)
- Phosphatidylcholine (PC) biosynthesis, PE => PC (M00091)
- Phosphatidylethanolamine (PE) biosynthesis, PA => PS => PE (M00093)
- Arginine biosynthesis, ornithine => arginine (M00844)
- Siroheme biosynthesis, glutamyl-tRNA => siroheme (M00846)
- dTDP-L-Rha biosynthesis, Glc-1P => dTDP-L-Rha (M00793)
- Lipoic acid biosynthesis, plants and bacteria, octanoyl-ACP => dihydrolipoyl-E2/H (M00881)
- Pyrimidine deoxyribonucleotide biosynthesis, UDP => dTTP (M00938)
- Proline degradation, proline => glutamate (M00970)
- Proline metabolism (M00972)
- Heme biosynthesis, bacteria, glutamyl-tRNA => coproporphyrin III => heme (M00926)
- UDP-GlcNAc biosynthesis, prokaryotes, Fru-6P => UDP-GlcNAc (M00909)
- Pyridoxal phosphate biosynthesis, R5P + glyceraldehyde-3P + glutamine => pyridoxal-P (M00916)
- Menaquinone biosynthesis, futalosine pathway (M00930)
- UDP-MurNAc biosynthesis, Fru-6P => UDP-MurNAc (M00995)
- Ornithine-ammonia cycle (M00978)
- GDP-Man biosynthesis, Fru-6P => GDP-Man (M01000)

Related pathways:
- Glycolysis / Gluconeogenesis; Citrate cycle (TCA cycle); Pentose phosphate pathway; Pentose and glucuronate interconversions; Fructose and mannose metabolism; Galactose metabolism; Ascorbate and aldarate metabolism; Fatty acid biosynthesis; Fatty acid degradation; Ubiquinone and other terpenoid-quinone biosynthesis; Oxidative phosphorylation; Arginine biosynthesis; Purine metabolism; Pyrimidine metabolism; Alanine, aspartate and glutamate metabolism; Tetracycline biosynthesis; Glycine, serine and threonine metabolism; Monobactam biosynthesis; Cysteine and methionine metabolism; Valine, leucine and isoleucine degradation; Valine, leucine and isoleucine biosynthesis; Lysine biosynthesis; Lysine degradation; Penicillin and cephalosporin biosynthesis; Arginine and proline metabolism; Carbapenem biosynthesis; Prodigiosin biosynthesis; Histidine metabolism; Tyrosine metabolism; Phenylalanine metabolism; Chlorocyclohexane and chlorobenzene degradation; Benzoate degradation; Fluorobenzoate degradation; Tryptophan metabolism; Phenylalanine, tyrosine and tryptophan biosynthesis; Novobiocin biosynthesis; Phenazine biosynthesis; beta-Alanine metabolism; Taurine and hypotaurine metabolism; Selenocompound metabolism; Cyanoamino acid metabolism; D-Amino acid metabolism; Glutathione metabolism; Starch and sucrose metabolism; Other glycan degradation; Other types of O-glycan biosynthesis; Mannose type O-glycan biosynthesis; Amino sugar and nucleotide sugar metabolism; Streptomycin biosynthesis; Polyketide sugar unit biosynthesis; Acarbose and validamycin biosynthesis; O-Antigen nucleotide sugar biosynthesis; O-Antigen repeat unit biosynthesis; Exopolysaccharide biosynthesis; Peptidoglycan biosynthesis; Teichoic acid biosynthesis; Glycerolipid metabolism; Inositol phosphate metabolism; Glycerophospholipid metabolism; alpha-Linolenic acid metabolism; Sphingolipid metabolism; Pyruvate metabolism; Dioxin degradation; Xylene degradation; Toluene degradation; Chloroalkane and chloroalkene degradation; Naphthalene degradation; Aminobenzoate degradation; Glyoxylate and dicarboxylate metabolism; Propanoate metabolism; Styrene degradation; Butanoate metabolism; C5-Branched dibasic acid metabolism; One carbon pool by folate; Methane metabolism; Carbon fixation by Calvin cycle; Other carbon fixation pathways; Thiamine metabolism; Riboflavin metabolism; Vitamin B6 metabolism; Nicotinate and nicotinamide metabolism; Pantothenate and CoA biosynthesis; Biotin metabolism; Lipoic acid metabolism; Folate biosynthesis; Porphyrin metabolism; Terpenoid backbone biosynthesis; Carotenoid biosynthesis; Pinene, camphor and geraniol degradation; Sesquiterpenoid and triterpenoid biosynthesis; Nitrogen metabolism; Sulfur metabolism; Caprolactam degradation; Degradation of flavonoids; Steroid degradation; Biosynthesis of various antibiotics; Biosynthesis of various plant secondary metabolites; Biosynthesis of unsaturated fatty acids; Biosynthesis of vancomycin group antibiotics; Biosynthesis of type II polyketide backbone; Biosynthesis of enediyne antibiotics
